AGORA2 Escherichia coli STEC 94C: Pyrimidine catabolism
Organism: Escherichia coli STEC 94C
12 reactions and 7 genes.

1. Cytosine Deaminase (CSND), EC 3.5.4.1
   cytosine + H2O + H+ → Ammonium + uracil  (cytosol)
   Genes: BC19_RS01860

2. Pyrimidine-Nucleoside Phosphorylase (Uracil) (PYNP2r), EC 2.4.2.2, 2.4.2.3
   phosphate + Uridine ⇌ alpha-D-Ribose 1-phosphate + uracil  (cytosol)
   Genes: BC19_RS22315

3. DUTP Diphosphatase (DUTPDP), EC 3.6.1.-, 3.6.1.23, 3.6.1.9
   dUTP + H2O → dUMP + H+ + Diphosphate  (cytosol)
   Genes: BC19_RS21270

4. 5-Nucleotidase (dUMP) (NTD1), EC 3.1.3.5, 3.1.3.89
   dUMP + H2O → Deoxyuridine + phosphate  (cytosol)
   Genes: BC19_RS02575 or BC19_RS15765

5. 5-Methylcytosine aminohydrolase (MCSNAH1r), EC 3.5.4.1
   5-Methylcytosine + H2O + H+ → Ammonium + Thymine  (cytosol)
   Genes: BC19_RS01860

6. Thymidine Phosphorylase (TMDPP), EC 2.4.2.2, 2.4.2.4
   phosphate + Thymidine ⇌ 2-Deoxy-D-ribose 1-phosphate + Thymine  (cytosol)
   Genes: BC19_RS25425

7. 5-Nucleotidase (UMP) (NTD2), EC 3.1.3.5
   H2O + UMP → phosphate + Uridine  (cytosol)
   Genes: BC19_RS02575

8. 5-Nucleotidase (dCMP) (NTD3), EC 3.1.3.5, 3.1.3.89
   dCMP + H2O → Deoxycytidine + phosphate  (cytosol)
   Genes: BC19_RS02575

9. Deoxycytidine Deaminase (DCYTD), EC 3.5.4.5
   Deoxycytidine + H2O + H+ → Deoxyuridine + Ammonium  (cytosol)
   Genes: BC19_RS12365

10. 5-Nucleotidase (CMP) (NTD4), EC 3.1.3.5, 3.1.3.91
   CMP + H2O → Cytidine + phosphate  (cytosol)
   Genes: BC19_RS02575

11. Cytidine Deaminase (CYTD), EC 3.5.4.5
   Cytidine + H2O + H+ → Ammonium + Uridine  (cytosol)
   Genes: BC19_RS12365

12. 5-Nucleotidase (dTMP) (NTD5), EC 3.1.3.35, 3.1.3.5, 3.1.3.89
   dTMP + H2O → phosphate + Thymidine  (cytosol)
   Genes: BC19_RS02575